# Cardiolipin Biosynthesis CL(i-12:0/a-13:0/i-13:0/a-25:0) (SMP0049576, PW050484)

Organism: Homo sapiens
Category: Disease

## Summary
Cardiolipin (CL) is an important component of the inner mitochondrial membrane where it constitutes about 20% of the total lipid composition. It is essential for the optimal function of numerous enzymes that are involved in mitochondrial energy metabolism. (Wikipedia) Cardiolipin biosynthesis occurs mainly in the mitochondria, but there also exists an alternative synthesis route for CDP-diacylglycerol that takes place in the endoplasmic reticulum. This second route may supplement this pathway. All membrane-localized enzymes are coloured dark green in the image. First, dihydroxyacetone phosphate (or glycerone phosphate) from glycolysis is used by the cytosolic enzyme glycerol-3-phosphate dehydrogenase [NAD(+)] to synthesize sn-glycerol 3-phosphate. Second, the mitochondrial outer membrane enzyme glycerol-3-phosphate acyltransferase esterifies an acyl-group to the sn-1 position of sn-glycerol 3-phosphate to form 1-acyl-sn-glycerol 3-phosphate (lysophosphatidic acid or LPA). Third, the enzyme 1-acyl-sn-glycerol-3-phosphate acyltransferase converts LPA into phosphatidic acid (PA or 1,2-diacyl-sn-glycerol 3-phosphate) by esterifying an acyl-group to the sn-2 position of the glycerol backbone. PA is then transferred to the inner mitochondrial membrane to continue cardiolipin synthesis. Fourth, magnesium-dependent phosphatidate cytidylyltransferase catalyzes the conversion of PA into CDP-diacylglycerol. Fifth, CDP-diacylglycerol--glycerol-3-phosphate 3-phosphatidyltransferase synthesizes phosphatidylglycerophosphate (PGP). Sixth, phosphatidylglycerophosphatase and protein-tyrosine phosphatase dephosphorylates PGP to form phosphatidylglycerol (PG). Last, cardiolipin synthase catalyzes the synthesis of cardiolipin by transferring a phosphatidyl group from a second CDP-diacylglycerol to PG. It requires a divalent metal cation cofactor. Newly synthesized cardiolipins undergo remodeling, a process carried out by the enzyme tafazzin. A mutated tafazzin gene disrupts this post-synthetic remodeling and causes Barth syndrome (BTHS), an X-linked human disease (PMID: 16973164). BTHS patients seem to lack acyl specificity and consequently, many potential cardiolipin species can exist (PMID: 16226238).

## Reactions
1. NADH + Dihydroxyacetone phosphate + Hydrogen Ion => NAD + Glycerol 3-phosphate; catalysed by Glycerol-3-phosphate dehydrogenase [NAD(+)], cytoplasmic (GPD1)
2. Isododecanoyl-CoA + Glycerol 3-phosphate => Coenzyme A + LPA(i-12:0/0:0); catalysed by Glycerol-3-phosphate acyltransferase 1, mitochondrial (GPAM)
3. LPA(i-12:0/0:0) + Anteisotridecanoyl-CoA => Coenzyme A + PA(i-12:0/a-13:0); catalysed by 1-acyl-sn-glycerol-3-phosphate acyltransferase epsilon (AGPAT5)
4. Cytidine triphosphate + PA(i-12:0/a-13:0) => CDP-DG(i-12:0/a-13:0) + Pyrophosphate; catalysed by Phosphatidate cytidylyltransferase 2 (CDS2); EC 2.7.7.41
5. CDP-DG(i-12:0/a-13:0) + Glycerol 3-phosphate => Cytidine monophosphate + PGP(i-12:0/a-13:0); catalysed by CDP-diacylglycerol--glycerol-3-phosphate 3-phosphatidyltransferase, mitochondrial (PGS1); EC 2.7.8.5
6. Water + PGP(i-12:0/a-13:0) => PG(i-12:0/a-13:0) + Phosphate; catalysed by Phosphatidylglycerophosphatase and protein-tyrosine phosphatase 1 (PTPMT1)
7. CDP-DG(i-13:0/a-25:0) + PG(i-12:0/a-13:0) => Cytidine monophosphate + CL(i-12:0/a-13:0/i-13:0/a-25:0); catalysed by Cardiolipin synthase (CRLS1)

## Linked pathways
Glycolysis via Dihydroxyacetone phosphate

## Proteins
Phosphatidate cytidylyltransferase 2 (CDS2, O95674); Cardiolipin synthase (CRLS1, Q9UJA2); CDP-diacylglycerol--glycerol-3-phosphate 3-phosphatidyltransferase, mitochondrial (PGS1, Q32NB8); Glycerol-3-phosphate acyltransferase 1, mitochondrial (GPAM, Q9HCL2); Glycerol-3-phosphate dehydrogenase [NAD(+)], cytoplasmic (GPD1, P21695); Phosphatidylglycerophosphatase and protein-tyrosine phosphatase 1 (PTPMT1, Q8WUK0); 1-acyl-sn-glycerol-3-phosphate acyltransferase epsilon (AGPAT5, Q9NUQ2)

## Metabolites
Anteisotridecanoyl-CoA; CDP-DG(i-12:0/a-13:0); CDP-DG(i-13:0/a-25:0); CL(i-12:0/a-13:0/i-13:0/a-25:0); Coenzyme A; Cytidine monophosphate; Cytidine triphosphate; Dihydroxyacetone phosphate; Glycerol 3-phosphate; Hydrogen Ion; Isododecanoyl-CoA; LPA(i-12:0/0:0); NAD; NADH; PA(i-12:0/a-13:0); PG(i-12:0/a-13:0); PGP(i-12:0/a-13:0); Phosphate; Pyrophosphate; Water

## References
PMID 16678169, PMID 21173190, PMID 22409430, PMID 18238778, PMID 16460752, PMID 24549054, PMID 7772607, PMID 14702039, PMID 17974005